EMBL GEMs Brevibacterium ravenspurgense 5401308 CCUG 53855: 4 hydroxyphenylacetate catabolism
Organism: Brevibacterium ravenspurgense 5401308 CCUG 53855
7 reactions and 7 genes.
The model file names no subsystems; reactions are grouped by the subsystem or pathway that their identifiers have in BiGG, VMH, KEGG or MetaCyc, so a group may be only a fragment of its pathway.

1. 4 hydroxyphenylacetate 3 monooxygenase FADH2 (4HOXPACMOF), EC 1.14.14.9
   FADH2 + O2 + 4-Hydroxyphenylacetate => FAD + H2O + 3-4-Dihydroxyphenylacetate  (cytosol)
   Genes: WP_019176049.1

2. 3 4 dihydroxyphenylacetate 2 3 dioxygenase (DHPDO), EC 1.13.11.15
   O2 + 3-4-Dihydroxyphenylacetate => H+ + 2-Hydroxy-5-carboxymethylmuconate-Semialdehyde  (cytosol)

3. 4 carboxy 2 hydroxymuconate 6 semialdehyde dehydrogenase (CMCMSAD), EC 1.2.1.60
   H2O + NAD+ + 2-Hydroxy-5-carboxymethylmuconate-Semialdehyde => 2 H+ + NADH + 5-Carboxymethyl-2-hydroxymuconate  (cytosol)
   Genes: WP_019175762.1

4. 4 hydroxyphenylacetate 3 monooxygenase nadh (HPA3MO), EC 1.14.14.9
   H+ + NADH + O2 + 4-Hydroxyphenylacetate => H2O + NAD+ + 3-4-Dihydroxyphenylacetate  (cytosol)
   Genes: WP_019176049.1 or WP_019176051.1 or WP_081499734.1

5. 5 carboxy 2 oxohept 3 enedioate decarboxylation (OPTCCL)
   H+ + 5-Carboxy-2-oxohept-3-enedioate => CO2 + 2-Hydroxyhepta-2-4-dienedioate  (cytosol)
   Genes: WP_019174047.1 or WP_019174790.1 or WP_026022649.1

6. 2hh24dd hydratase (2HH24DDH)
   H2O + 2-Hydroxyhepta-2-4-dienedioate => 4-Hydroxy-2-ketopimelate  (cytosol)

7. 4h2kpi Lyase (4H2KPILY), EC 4.1.2.52
   4-Hydroxy-2-ketopimelate => Pyruvate + Succinic semialdehyde  (cytosol)

Genes: WP_019176049.1, WP_019175762.1, WP_019176051.1, WP_081499734.1, WP_019174047.1, WP_019174790.1, WP_026022649.1